One subsystem of E3M09 (sirno/niche_expansion_data), a genome-scale metabolic model of an organism or community that the file does not name: 14 reactions and 12 genes.
The model file names no subsystems; reactions are grouped by the subsystem or pathway that their identifiers have in BiGG, VMH, KEGG or MetaCyc, so a group may be only a fragment of its pathway.

reaction | equation | compartment | EC | gene rule | PMID
Adenosylhomocysteinase | S-Adenosyl-L-homocysteine + H2O <-> Adenosine + L-Homocysteine | cytosol | 3.3.1.1 | SEED_fig_6666666_304732_peg_3176 | -
Methionine synthase | 5-Methyltetrahydrofolate + L-Homocysteine -> H+ + L-Methionine + 5,6,7,8-Tetrahydrofolate | cytosol | 2.1.1.13 | SEED_fig_6666666_304732_peg_3276 | -
Methionine adenosyltransferase | ATP + H2O + L-Methionine -> S-Adenosyl-L-methionine + Phosphate + Diphosphate | cytosol | 2.5.1.6 | SEED_fig_6666666_304732_peg_3957 | -
Methionine oxidation (spontaneous) | Hydrogen peroxide + L-Methionine -> H2O + L-Methionine Sulfoxide | cytosol | - | none (spontaneous) | -
L-methionine-S-oxide reductase | L-Methionine Sulfoxide + Reduced thioredoxin -> H2O + L-Methionine + Oxidized thioredoxin | cytosol | 1.8.4.14 | SEED_fig_6666666_304732_peg_1083 or SEED_fig_6666666_304732_peg_1735 or SEED_fig_6666666_304732_peg_2339 or SEED_fig_6666666_304732_peg_397 or (SEED_fig_6666666_304732_peg_1224 and SEED_fig_6666666_304732_peg_1735) or (SEED_fig_6666666_304732_peg_1224 and SEED_fig_6666666_304732_peg_397) | -
Methionine oxidation 2 (spontaneous) | Hydrogen peroxide + L-Methionine -> H2O + L-methionine-R-sulfoxide | cytosol | - | none (spontaneous) | -
L-methionine-R-sulfoxide reductase | L-methionine-R-sulfoxide + Reduced thioredoxin -> H2O + L-Methionine + Oxidized thioredoxin | cytosol | 1.8.4.14 | SEED_fig_6666666_304732_peg_1735 or SEED_fig_6666666_304732_peg_2339 or SEED_fig_6666666_304732_peg_397 or (SEED_fig_6666666_304732_peg_1735 and SEED_fig_6666666_304732_peg_2339) or (SEED_fig_6666666_304732_peg_2339 and SEED_fig_6666666_304732_peg_397) | -
METS | 5-Methyltetrahydrofolate + L-Homocysteine -> L-Methionine + 5,6,7,8-Tetrahydrofolate | cytosol | 2.1.1.13 | SEED_fig_6666666_304732_peg_3276 | -
Homoserine O trans acetylase | Acetyl-CoA + L-Homoserine <-> CoA + O Acetyl L homoserine | cytosol | 2.3.1.31 | SEED_fig_6666666_304732_peg_389 and SEED_fig_6666666_304732_peg_390 | -
O acetylhomoserine  thiol  lyase | Hydrogen sulfide + O Acetyl L homoserine -> Acetate + H+ + L-Homocysteine | cytosol | 2.5.1.49 | SEED_fig_6666666_304732_peg_1586 | -
Homoserine O-succinyltransferase | L-Homoserine + Succinyl-CoA -> CoA + O-Succinyl-L-homoserine | cytosol | 2.3.1.46 | - | -
O-succinylhomoserine lyase (L-cysteine) | L-Cysteine + O-Succinyl-L-homoserine -> L-Cystathionine + H+ + Succinate | cytosol | 2.5.1.48 | SEED_fig_6666666_304732_peg_2495 | -
Cystathionine g lyase | L-Cystathionine + H2O -> 2-Oxobutanoate + L-Cysteine + Ammonium | cytosol | 4.4.1.1 | - | -
O succinylhomoserine lyase  elimination   reversible | H2O + O-Succinyl-L-homoserine -> 2-Oxobutanoate + H+ + Ammonium + Succinate | cytosol | 4.2.99.9 | SEED_fig_6666666_304732_peg_2495 | -

Subsystem: Methionine Metabolism